# Cardiolipin Biosynthesis CL(19:iso/19:0cycw8/19:iso/19:0cycw8) (SMP0670631)

Organism: Escherichia coli (strain B / BL21-DE3)
Category: Metabolite Pathway / Metabolic
Propagated by homology from SMP0631084

## Summary
Phospholipids are membrane components in E. coli. The major phospholipids of E. coli are phosphatidylethanolamine, phosphatidylglycerol, and cardiolipin. All phospholipids contain sn-glycerol-3-phosphate esterified with fatty acids at the sn-1 and sn-2 positions. The reaction starts from a glycerone phosphate (dihydroxyacetone phosphate) produced in glycolysis. The glycerone phosphate is transformed into an sn-glycerol 3-phosphate (glycerol 3 phosphate) by NADPH-driven glycerol-3-phosphate dehydrogenase. sn-Glycerol 3-phosphate is transformed to a 1-acyl-sn-glycerol 3-phosphate (lysophosphatidic acid). This can be achieved by an sn-glycerol-3-phosphate acyltransferase that interacts either with a long-chain acyl-CoA or with an acyl-[acp]. The 1-acyl-sn-glycerol 3-phosphate is transformed into a 1,2-diacyl-sn-glycerol 3-phosphate (phosphatidic acid) through a 1-acylglycerol-3-phosphate O-acyltransferase. This compound is then converted into a CPD-diacylglycerol through a CTP phosphatidate cytididyltransferase. CPD-diacylglycerol can be transformed either into an L-1-phosphatidylserine or an L-1-phosphatidylglycerol-phosphate through a phosphatidylserine synthase or a phosphatidylglycerophosphate synthase, respectively. The L-1-phosphatidylserine transforms into L-1-phosphatidylethanolamine through a phosphatidylserine decarboxylase. On the other hand, L-1-phosphatidylglycerol-phosphate gets transformed into an L-1-phosphatidyl-glycerol through a phosphatidylglycerophosphatase. These 2 products combine to produce a cardiolipin and an ethanolamine. The L-1 phosphatidyl-glycerol can also interact with cardiolipin synthase resulting in a glycerol and a cardiolipin.